One subsystem of Path2Models BMID000000141511, a genome-scale metabolic model of Lactococcus lactis subsp. cremoris (strain MG1363): 1 reaction and 1 gene.
The model assigns no subsystems; reactions are grouped by the KEGG pathway of their KEGG reaction, so a group may be only a fragment of its pathway. Arrows are two-way because the pipeline did not curate directions.

1. sedoheptulose-7-phosphate:D-glyceraldehyde-3-phosphate glycolaldehydetransferase, EC 2.2.1.-, 2.2.1.1
   sedoheptulose 7-phosphate(2-) + 1-deoxy-1-imino-D-erythrose 4-phosphate <=> 3-amino-3-deoxy-D-fructose 6-phosphate + D-ribose 5-phosphate  (intracellular)
   Genes: llmg_0868
   KEGG R06590

Subsystem: Biosynthesis of ansamycins